Pathway: Carbon metabolism - Escherichia coli B REL606
KEGG pathway ebr01200
Organism: Escherichia coli B REL606 (Prokaryotes > Bacteria > Enterobacteria > Escherichia)
Projected from a reference pathway through KEGG orthologs, so not all of it need apply to this organism.
Class: Pathway map

Carbon metabolism is the most basic aspect of life. This map presents an overall view of central carbon metabolism, where the number of carbons is shown for each compound denoted by a circle, excluding a cofactor (CoA, CoM, THF, or THMPT) that is replaced by an asterisk. The map contains carbon utilization pathways of glycolysis (map00010), pentose phosphate pathway (map00030), and citrate cycle (map00020), and six known carbon fixation pathways (map00710 and map00720) as well as some pathways of methane metabolism (map00680). The six carbon fixation pathways are: (1) reductive pentose phosphate cycle (Calvin cycle) in plants and cyanobacteria that perform oxygenic photosynthesis, (2) reductive citrate cycle in photosynthetic green sulfur bacteria and some chemolithoautotrophs, (3) 3-hydroxypropionate bi-cycle in photosynthetic green nonsulfur bacteria, two variants of 4-hydroxybutyrate pathways in Crenarchaeota called (4) hydroxypropionate-hydroxybutyrate cycle and (5) dicarboxylate-hydroxybutyrate cycle, and (6) reductive acetyl-CoA pathway in methanogenic bacteria.

## Pentose phosphate pathway (Pentose phosphate cycle) (module M00004, complete in this genome)
Step 1: beta-D-Glucose 6-phosphate => D-Glucono-1,5-lactone 6-phosphate. beta-D-Glucose 6-phosphate + NADP+ <=> D-Glucono-1,5-lactone 6-phosphate + NADPH + H+ (R02736, EC 1.1.1.363, 1.1.1.49). Catalysed by glucose-6-phosphate 1-dehydrogenase: zwf (ECB_01823). Alternatively: beta-D-Glucose 6-phosphate + NAD+ <=> D-Glucono-1,5-lactone 6-phosphate + NADH + H+ (R10907, EC 1.1.1.363). Catalysed by glucose-6-phosphate 1-dehydrogenase: zwf.
Step 2: D-Glucono-1,5-lactone 6-phosphate => 6-Phospho-D-gluconate. D-Glucono-1,5-lactone 6-phosphate + H2O <=> 6-Phospho-D-gluconate (R02035, EC 3.1.1.31). Catalysed by 6-phosphogluconolactonase: ybhE (ECB_00720).
Step 3: 6-Phospho-D-gluconate => D-Ribulose 5-phosphate. 6-Phospho-D-gluconate + NADP+ <=> D-Ribulose 5-phosphate + CO2 + NADPH + H+ (R01528, EC 1.1.1.44). Catalysed by 6-phosphogluconate dehydrogenase: gnd (ECB_01931). Alternatively: 6-Phospho-D-gluconate + NAD+ <=> D-Ribulose 5-phosphate + CO2 + NADH + H+ (R10221, EC 1.1.1.343). Catalysed by 6-phosphogluconate dehydrogenase: gnd.
Step 4: D-Ribulose 5-phosphate <=> D-Xylulose 5-phosphate (R01529, EC 5.1.3.1). Catalysed by ribulose-phosphate 3-epimerase: rpe (ECB_03238).
Step 5: From the product of step 3: D-Ribulose 5-phosphate <=> D-Ribose 5-phosphate. D-Ribose 5-phosphate <=> D-Ribulose 5-phosphate (R01056, EC 5.3.1.6). Catalysed by ribose 5-phosphate isomerase A: rpiA (ECB_02745); ribose 5-phosphate isomerase B: rpiB (ECB_03962).
Step 6: D-Ribose 5-phosphate + D-Xylulose 5-phosphate <=> Sedoheptulose 7-phosphate + D-Glyceraldehyde 3-phosphate. Sedoheptulose 7-phosphate + D-Glyceraldehyde 3-phosphate <=> D-Ribose 5-phosphate + D-Xylulose 5-phosphate (R01641, EC 2.2.1.1). Catalysed by transketolase: tktB (ECB_02356), tktA (ECB_02765).
Step 7: Sedoheptulose 7-phosphate + D-Glyceraldehyde 3-phosphate <=> D-Erythrose 4-phosphate + D-Fructose 6-phosphate (R08575, EC 2.2.1.2). Catalysed by transaldolase: talB (ECB_00008), talA (ECB_02355).
Step 8: D-Erythrose 4-phosphate + D-Xylulose 5-phosphate <=> D-Fructose 6-phosphate + D-Glyceraldehyde 3-phosphate. D-Fructose 6-phosphate + D-Glyceraldehyde 3-phosphate <=> D-Erythrose 4-phosphate + D-Xylulose 5-phosphate (R01067, EC 2.2.1.1). Catalysed by transketolase: tktB, tktA.
Step 9: D-Fructose 6-phosphate <=> alpha-D-Glucose 6-phosphate. alpha-D-Glucose 6-phosphate <=> D-Fructose 6-phosphate (R13199, EC 5.3.1.9). Catalysed by glucose-6-phosphate isomerase: pgi (ECB_03897).
Step 10: alpha-D-Glucose 6-phosphate <=> beta-D-Glucose 6-phosphate (R02739, EC 5.3.1.9). Catalysed by glucose-6-phosphate isomerase: pgi.

## Glycolysis (Embden-Meyerhof pathway), glucose => pyruvate (module M00001, complete in this genome)
Step 1: alpha-D-Glucose => alpha-D-Glucose 6-phosphate. ATP + alpha-D-Glucose <=> ADP + alpha-D-Glucose 6-phosphate (R01786, EC 2.7.1.2). Catalysed by glucokinase: glk (ECB_02298).
Step 2: alpha-D-Glucose 6-phosphate <=> D-Fructose 6-phosphate. Reaction R13199 (pgi), as in step 9 of module M00004.
Step 3: D-Fructose 6-phosphate => D-Fructose 1,6-bisphosphate. ATP + D-Fructose 6-phosphate <=> ADP + D-Fructose 1,6-bisphosphate (R00756, EC 2.7.1.11). Catalysed by 6-phosphofructokinase 1: pfkA (ECB_03801); 6-phosphofructokinase 2: pfkB (ECB_01692).
Step 4: D-Fructose 1,6-bisphosphate <=> Glycerone phosphate + D-Glyceraldehyde 3-phosphate (R01068, EC 4.1.2.13). Catalysed by fructose-bisphosphate aldolase, class II: fbaA (ECB_02756); fructose-bisphosphate aldolase, class I: fbaB (ECB_02025).
Step 5: Glycerone phosphate <=> D-Glyceraldehyde 3-phosphate. D-Glyceraldehyde 3-phosphate <=> Glycerone phosphate (R01015, EC 5.3.1.1). Catalysed by triosephosphate isomerase (TIM): tpiA (ECB_03804).
Step 6: D-Glyceraldehyde 3-phosphate <=> 3-Phospho-D-glyceroyl phosphate. D-Glyceraldehyde 3-phosphate + Orthophosphate + NAD+ <=> 3-Phospho-D-glyceroyl phosphate + NADH + H+ (R01061, EC 1.2.1.12). Catalysed by glyceraldehyde 3-phosphate dehydrogenase (phosphorylating): gapC (ECB_01371), gapA (ECB_01748).
Step 7: 3-Phospho-D-glyceroyl phosphate <=> 3-Phospho-D-glycerate. ATP + 3-Phospho-D-glycerate <=> ADP + 3-Phospho-D-glyceroyl phosphate (R01512, EC 2.7.2.3). Catalysed by phosphoglycerate kinase: pgk (ECB_02757).
Step 8: 3-Phospho-D-glycerate <=> 2-Phospho-D-glycerate. 2-Phospho-D-glycerate <=> 3-Phospho-D-glycerate (R01518, EC 5.4.2.11, 5.4.2.12). Catalysed by 2,3-bisphosphoglycerate-dependent phosphoglycerate mutase: gpmA (ECB_00708); 2,3-bisphosphoglycerate-independent phosphoglycerate mutase: yibO (ECB_03470); 2,3-bisphosphoglycerate-dependent phosphoglycerate mutase: gpmB (ECB_04271).
Step 9: 2-Phospho-D-glycerate <=> Phosphoenolpyruvate. 2-Phospho-D-glycerate <=> Phosphoenolpyruvate + H2O (R00658, EC 4.2.1.11). Catalysed by enolase 1/2/3: eno (ECB_02624).
Step 10: Phosphoenolpyruvate => Pyruvate. ATP + Pyruvate <=> ADP + Phosphoenolpyruvate (R00200, EC 2.7.1.40). Catalysed by pyruvate kinase: pykF (ECB_01645), pykA (ECB_01825).

## Citrate cycle (TCA cycle, Krebs cycle) (module M00009, complete in this genome)
Step 1: Acetyl-CoA + Oxaloacetate <=> Citrate. Citrate + CoA <=> Acetyl-CoA + H2O + Oxaloacetate (R00351, EC 2.3.3.1, 2.3.3.5). Catalysed by citrate synthase: gltA (ECB_00680); 2-methylcitrate synthase: prpC (ECB_00287).
Step 2: Citrate => Isocitrate. Citrate <=> cis-Aconitate + H2O (R01325, EC 4.2.1.3). Catalysed by aconitate hydratase: ybhJ (ECB_00724), acnA (ECB_01253); aconitate hydratase 2 / 2-methylisocitrate dehydratase: acnB (ECB_00117). Then: Isocitrate <=> cis-Aconitate + H2O (R01900, EC 4.2.1.3). Catalysed by aconitate hydratase: ybhJ, acnA; aconitate hydratase 2 / 2-methylisocitrate dehydratase: acnB. Alternatively: Citrate <=> Isocitrate (R01324, EC 4.2.1.3). Catalysed by aconitate hydratase: ybhJ, acnA; aconitate hydratase 2 / 2-methylisocitrate dehydratase: acnB.
Step 3: Isocitrate => 2-Oxoglutarate. Isocitrate + NADP+ <=> Oxalosuccinate + NADPH + H+ (R01899, EC 1.1.1.42). Catalysed by isocitrate dehydrogenase: icdA (ECB_01134). Then: Oxalosuccinate <=> 2-Oxoglutarate + CO2 (R00268, EC 1.1.1.42). Catalysed by isocitrate dehydrogenase: icdA. Alternatively: Isocitrate + NADP+ <=> 2-Oxoglutarate + CO2 + NADPH + H+ (R00267, EC 1.1.1.42). Catalysed by isocitrate dehydrogenase: icdA.
Step 4: 2-Oxoglutarate + Enzyme N6-(lipoyl)lysine => [Dihydrolipoyllysine-residue succinyltransferase] S-succinyldihydrolipoyllysine. 2-Oxoglutarate + Thiamin diphosphate <=> 3-Carboxy-1-hydroxypropyl-ThPP + CO2 (R00621, EC 1.2.4.2). Catalysed by 2-oxoglutarate dehydrogenase E1 component: sucA (ECB_00685). Then: 3-Carboxy-1-hydroxypropyl-ThPP + Enzyme N6-(lipoyl)lysine <=> [Dihydrolipoyllysine-residue succinyltransferase] S-succinyldihydrolipoyllysine + Thiamin diphosphate (R03316, EC 1.2.4.2). Catalysed by 2-oxoglutarate dehydrogenase E1 component: sucA. Alternatively: 2-Oxoglutarate + Enzyme N6-(lipoyl)lysine <=> [Dihydrolipoyllysine-residue succinyltransferase] S-succinyldihydrolipoyllysine + CO2 (R01700, EC 1.2.4.2). Catalysed by 2-oxoglutarate dehydrogenase E1 component: sucA.
Step 5: [Dihydrolipoyllysine-residue succinyltransferase] S-succinyldihydrolipoyllysine => Succinyl-CoA + Enzyme N6-(dihydrolipoyl)lysine. Succinyl-CoA + Enzyme N6-(dihydrolipoyl)lysine <=> CoA + [Dihydrolipoyllysine-residue succinyltransferase] S-succinyldihydrolipoyllysine (R02570, EC 2.3.1.61). Catalysed by 2-oxoglutarate dehydrogenase E2 component (dihydrolipoamide succinyltransferase): sucB (ECB_00686).
Step 6: Enzyme N6-(dihydrolipoyl)lysine => Enzyme N6-(lipoyl)lysine. Enzyme N6-(dihydrolipoyl)lysine + NAD+ <=> Enzyme N6-(lipoyl)lysine + NADH + H+ (R07618, EC 1.8.1.4). Catalysed by dihydrolipoyl dehydrogenase: lpdA (ECB_00115).
Step 7: Succinyl-CoA <=> Succinate. ATP + Succinate + CoA <=> ADP + Orthophosphate + Succinyl-CoA (R00405, EC 6.2.1.5). Catalysed by succinyl-CoA synthetase alpha subunit: sucD (ECB_00688); succinyl-CoA synthetase beta subunit: sucC (ECB_00687).
Step 8: Succinate <=> Fumarate. Quinone + Succinate <=> Hydroquinone + Fumarate (R02164, EC 1.3.5.1). Catalysed by succinate dehydrogenase flavoprotein subunit: sdhA (ECB_00683); succinate dehydrogenase iron-sulfur subunit: sdhB (ECB_00684); succinate dehydrogenase cytochrome b subunit: sdhC (ECB_00681); succinate dehydrogenase membrane anchor subunit: sdhD (ECB_00682); succinate dehydrogenase flavoprotein subunit: frdA (ECB_04026); succinate dehydrogenase iron-sulfur subunit: frdB (ECB_04025); succinate dehydrogenase subunit C: frdC (ECB_04024); succinate dehydrogenase subunit D: frdD (ECB_04023).
Step 9: Fumarate <=> (S)-Malate. (S)-Malate <=> Fumarate + H2O (R01082, EC 4.2.1.2). Catalysed by fumarate hydratase, class I: fumA (ECB_01581), fumB (ECB_03993); fumarate hydratase, class II: fumC (ECB_01580).
Step 10: (S)-Malate => Oxaloacetate. (S)-Malate + NAD+ <=> Oxaloacetate + NADH + H+ (R00342, EC 1.1.1.37). Catalysed by malate dehydrogenase: mdh (ECB_03096). Alternatively: (S)-Malate + Quinone <=> Oxaloacetate + Hydroquinone (R00361, EC 1.1.5.4). Catalysed by malate dehydrogenase (quinone): mqo (ECB_02137).

## Methylcitrate cycle (module M00982, complete in this genome)
Step 1: Oxaloacetate + Propanoyl-CoA <=> 2-Methylcitrate. 2-Methylcitrate + CoA <=> Propanoyl-CoA + Oxaloacetate + H2O (R00931, EC 2.3.3.5). Catalysed by 2-methylcitrate synthase: prpC.
Step 2: 2-Methylcitrate => 2-Methyl-trans-aconitate. Reaction R11263. No gene is listed for this step.
Step 3: 2-Methyl-trans-aconitate => (Z)-But-2-ene-1,2,3-tricarboxylate. Reaction R11264. No gene is listed for this step.
Alternative to steps 2-3: 2-Methylcitrate => (Z)-But-2-ene-1,2,3-tricarboxylate. 2-Methylcitrate <=> (Z)-But-2-ene-1,2,3-tricarboxylate + H2O (R04424, EC 4.2.1.79). Catalysed by 2-methylcitrate dehydratase: prpD (ECB_00288).
Step 4: (Z)-But-2-ene-1,2,3-tricarboxylate <=> (2S,3R)-3-Hydroxybutane-1,2,3-tricarboxylate. (2S,3R)-3-Hydroxybutane-1,2,3-tricarboxylate <=> (Z)-But-2-ene-1,2,3-tricarboxylate + H2O (R04425, EC 4.2.1.99). Catalysed by aconitate hydratase 2 / 2-methylisocitrate dehydratase: acnB; aconitate hydratase A / 2-methylisocitrate dehydratase: acnA.
Step 5: (2S,3R)-3-Hydroxybutane-1,2,3-tricarboxylate <=> Succinate. (2S,3R)-3-Hydroxybutane-1,2,3-tricarboxylate <=> Pyruvate + Succinate (R00409, EC 4.1.3.30). Catalysed by isocitrate/methylisocitrate lyase: aceA (ECB_03887); methylisocitrate lyase: prpB (ECB_00286).
Step 6: Succinate <=> Fumarate. Reaction R02164 (sdhA, sdhB, sdhC, sdhD, frdA, frdB, frdC, frdD), as in step 8 of module M00009.
Step 7: Fumarate <=> (S)-Malate. Reaction R01082 (fumA, fumB, fumC), as in step 9 of module M00009.
Step 8: (S)-Malate => Oxaloacetate. Reaction R00342 (mdh), as in step 10 of module M00009. Alternatively: Reaction R00361 (mqo), as in step 10 of module M00009.

## Glyoxylate cycle (module M00012, complete in this genome)
Step 1: Acetyl-CoA + Oxaloacetate <=> Citrate. Reaction R00351 (gltA, prpC), as in step 1 of module M00009.
Step 2: Citrate => cis-Aconitate. Reaction R01325 (ybhJ, acnA, acnB), as in step 2 of module M00009.
Step 3: cis-Aconitate => Isocitrate. Reaction R01900 (ybhJ, acnA, acnB), as in step 2 of module M00009.
Step 4: Isocitrate => Glyoxylate. Isocitrate <=> Succinate + Glyoxylate (R00479, EC 4.1.3.1). Catalysed by isocitrate/methylisocitrate lyase: aceA.
Step 5: Acetyl-CoA + Glyoxylate <=> (S)-Malate. (S)-Malate + CoA <=> Acetyl-CoA + H2O + Glyoxylate (R00472, EC 2.3.3.9). Catalysed by malate synthase: glcB (ECB_02844), aceB (ECB_03886).
Step 6: (S)-Malate <=> Oxaloacetate. Reaction R00342 (mdh), as in step 10 of module M00009.

## Entner-Doudoroff pathway, glucose-6P => glyceraldehyde-3P + pyruvate (module M00008, complete in this genome)
Step 1: beta-D-Glucose 6-phosphate => D-Glucono-1,5-lactone 6-phosphate. Reaction R02736 (zwf), as in step 1 of module M00004.
Step 2: D-Glucono-1,5-lactone 6-phosphate => 6-Phospho-D-gluconate. Reaction R02035 (ybhE), as in step 2 of module M00004.
Step 3: 6-Phospho-D-gluconate => 2-Dehydro-3-deoxy-6-phospho-D-gluconate. 6-Phospho-D-gluconate <=> 2-Dehydro-3-deoxy-6-phospho-D-gluconate + H2O (R02036, EC 4.2.1.12). Catalysed by phosphogluconate dehydratase: edd (ECB_01822).
Step 4: 2-Dehydro-3-deoxy-6-phospho-D-gluconate <=> D-Glyceraldehyde 3-phosphate + Pyruvate (R05605, EC 4.1.2.14). Catalysed by 2-dehydro-3-deoxyphosphogluconate aldolase / (4S)-4-hydroxy-2-oxoglutarate aldolase: eda (ECB_01821).

## Glycine cleavage system (module M00621, complete in this genome)
Step 1: Glycine + Lipoylprotein <=> [Protein]-S8-aminomethyldihydrolipoyllysine + CO2 (R03425, EC 1.4.4.2). Catalysed by glycine cleavage system P protein (glycine dehydrogenase): gcvP (ECB_02735).
Step 2: [Protein]-S8-aminomethyldihydrolipoyllysine + Tetrahydrofolate <=> Dihydrolipoylprotein + 5,10-Methylenetetrahydrofolate + Ammonia (R04125, EC 2.1.2.10). Catalysed by glycine cleavage system T protein (aminomethyltransferase): gcvT (ECB_02737).
Step 3: Dihydrolipoylprotein => Lipoylprotein. Dihydrolipoylprotein + NAD+ <=> Lipoylprotein + NADH + H+ (R03815, EC 1.8.1.4). Catalysed by dihydrolipoyl dehydrogenase: lpdA.
Step 4: From the substrate of step 2: Glycine + Tetrahydrofolate => Ammonia + 5,10-Methylenetetrahydrofolate. Glycine + Tetrahydrofolate + NAD+ <=> 5,10-Methylenetetrahydrofolate + Ammonia + CO2 + NADH + H+ (R01221, EC 1.4.1.27). Catalysed by glycine cleavage system P protein (glycine dehydrogenase): gcvP; dihydrolipoyl dehydrogenase: lpdA; glycine cleavage system T protein (aminomethyltransferase): gcvT; glycine cleavage system H protein: gcvH (ECB_02736).

## Serine biosynthesis, glycerate-3P => serine (module M00020, complete in this genome)
Step 1: 3-Phospho-D-glycerate => 3-Phosphonooxypyruvate. 3-Phospho-D-glycerate + NAD+ <=> 3-Phosphonooxypyruvate + NADH + H+ (R01513, EC 1.1.1.95). Catalysed by D-3-phosphoglycerate dehydrogenase / 2-oxoglutarate reductase: serA (ECB_02744).
Step 2: 3-Phosphonooxypyruvate => O-Phospho-L-serine. O-Phospho-L-serine + 2-Oxoglutarate <=> 3-Phosphonooxypyruvate + L-Glutamate (R04173, EC 2.6.1.52). Catalysed by phosphoserine aminotransferase: serC (ECB_00911).
Step 3: O-Phospho-L-serine => L-Serine. O-Phospho-L-serine + H2O <=> L-Serine + Orthophosphate (R00582, EC 3.1.3.3). Catalysed by phosphoserine phosphatase: serB (ECB_04264).

## Pyruvate oxidation, pyruvate => acetyl-CoA (module M00307, complete in this genome)
Step 1: Pyruvate + Thiamin diphosphate => 2-(alpha-Hydroxyethyl)thiamine diphosphate. Pyruvate + Thiamin diphosphate <=> 2-(alpha-Hydroxyethyl)thiamine diphosphate + CO2 (R00014, EC 1.2.4.1). Catalysed by pyruvate dehydrogenase E1 component: aceE (ECB_00113).
Step 2: 2-(alpha-Hydroxyethyl)thiamine diphosphate + Enzyme N6-(lipoyl)lysine <=> [Dihydrolipoyllysine-residue acetyltransferase] S-acetyldihydrolipoyllysine + Thiamin diphosphate (R03270, EC 1.2.4.1). Catalysed by pyruvate dehydrogenase E1 component: aceE.
Step 3: [Dihydrolipoyllysine-residue acetyltransferase] S-acetyldihydrolipoyllysine => Acetyl-CoA + Enzyme N6-(dihydrolipoyl)lysine. Acetyl-CoA + Enzyme N6-(dihydrolipoyl)lysine <=> CoA + [Dihydrolipoyllysine-residue acetyltransferase] S-acetyldihydrolipoyllysine (R02569, EC 2.3.1.12). Catalysed by pyruvate dehydrogenase E2 component (dihydrolipoyllysine-residue acetyltransferase): aceF (ECB_00114).
Alternative to steps 1-3: Pyruvate => Acetyl-CoA. Pyruvate + CoA + NAD+ <=> Acetyl-CoA + CO2 + NADH + H+ (R00209, EC 1.2.1.104). Catalysed by pyruvate dehydrogenase E1 component: aceE; dihydrolipoyl dehydrogenase: lpdA; pyruvate dehydrogenase E2 component (dihydrolipoyllysine-residue acetyltransferase): aceF. Alternatively: 2 Reduced ferredoxin + Acetyl-CoA + CO2 + 2 H+ <=> 2 Oxidized ferredoxin + Pyruvate + CoA (R01196, EC 1.2.7.1). Catalysed by pyruvate-ferredoxin/flavodoxin oxidoreductase: ydbK (ECB_01349). Alternatively: Pyruvate + CoA + Oxidized flavodoxin <=> Acetyl-CoA + CO2 + Reduced flavodoxin (R10866, EC 1.2.8.1). Catalysed by pyruvate-ferredoxin/flavodoxin oxidoreductase: ydbK.
Step 4: Enzyme N6-(dihydrolipoyl)lysine => Enzyme N6-(lipoyl)lysine. Reaction R07618 (lpdA), as in step 6 of module M00009.

## Cysteine biosynthesis, serine => cysteine (module M00021, complete in this genome)
Step 1: L-Serine => O-Acetyl-L-serine. L-Serine + Acetyl-CoA <=> O-Acetyl-L-serine + CoA (R00586, EC 2.3.1.30). Catalysed by serine O-acetyltransferase: cysE (ECB_03465).
Step 2: O-Acetyl-L-serine + Hydrogen sulfide => L-Cysteine. O-Acetyl-L-serine + Hydrogen sulfide <=> L-Cysteine + Acetate (R00897, EC 2.5.1.47). Catalysed by cysteine synthase: cysK (ECB_02314).

## Phosphate acetyltransferase-acetate kinase pathway, acetyl-CoA => acetate (module M00579, complete in this genome)
Step 1: Acetyl-CoA <=> Acetyl phosphate. Acetyl-CoA + Orthophosphate <=> CoA + Acetyl phosphate (R00230, EC 2.3.1.8). Catalysed by phosphate acetyltransferase: pta (ECB_02222).
Step 2: Acetyl phosphate <=> Acetate. ATP + Acetate <=> ADP + Acetyl phosphate (R00315, EC 2.7.2.1). Catalysed by acetate kinase: ackA (ECB_02221).

## Reductive pentose phosphate cycle (Calvin cycle) (module M00165, partly present)
Step 1: CO2 + D-Ribulose 1,5-bisphosphate => 3-Phospho-D-glycerate. Reaction R00024. No gene is listed for this step.
Step 2: 3-Phospho-D-glycerate <=> 3-Phospho-D-glyceroyl phosphate. Reaction R01512 (pgk), as in step 7 of module M00001.
Step 3: 3-Phospho-D-glyceroyl phosphate <=> D-Glyceraldehyde 3-phosphate. Reaction R01061 (gapC, gapA), as in step 6 of module M00001.
Step 4: D-Glyceraldehyde 3-phosphate <=> Glycerone phosphate. Reaction R01015 (tpiA), as in step 5 of module M00001.
Step 5: D-Glyceraldehyde 3-phosphate + Glycerone phosphate <=> D-Fructose 1,6-bisphosphate. Reaction R01068 (fbaA, fbaB), as in step 4 of module M00001.
Step 6: D-Fructose 1,6-bisphosphate => D-Fructose 6-phosphate. D-Fructose 1,6-bisphosphate + H2O <=> D-Fructose 6-phosphate + Orthophosphate (R00762, EC 3.1.3.11). Catalysed by fructose-1,6-bisphosphatase II: yggF (ECB_02761), glpX (ECB_03810); fructose-1,6-bisphosphatase I: fbp (ECB_04100).
Step 7: D-Fructose 6-phosphate + D-Glyceraldehyde 3-phosphate <=> D-Erythrose 4-phosphate + D-Xylulose 5-phosphate. Reaction R01067 (tktB, tktA), as in step 8 of module M00004.
Step 8: D-Erythrose 4-phosphate + Glycerone phosphate => Sedoheptulose 1,7-bisphosphate. Sedoheptulose 1,7-bisphosphate <=> Glycerone phosphate + D-Erythrose 4-phosphate (R01829, EC 4.1.2.13). Catalysed by fructose-bisphosphate aldolase, class II: fbaA; fructose-bisphosphate aldolase, class I: fbaB.
Step 9: From the product of step 7: D-Erythrose 4-phosphate + D-Fructose 6-phosphate <=> Sedoheptulose 7-phosphate + D-Glyceraldehyde 3-phosphate. Reaction R08575 (talB, talA), as in step 7 of module M00004.
Step 10: From the product of step 8: Sedoheptulose 1,7-bisphosphate => Sedoheptulose 7-phosphate. Reaction R01845. No gene is listed for this step.
Step 11: Sedoheptulose 7-phosphate + D-Glyceraldehyde 3-phosphate <=> D-Ribose 5-phosphate + D-Xylulose 5-phosphate. Reaction R01641 (tktB, tktA), as in step 6 of module M00004.
Step 12: D-Ribose 5-phosphate <=> D-Ribulose 5-phosphate. Reaction R01056 (rpiA, rpiB), as in step 5 of module M00004.
Step 13: From the product of step 11: D-Xylulose 5-phosphate <=> D-Ribulose 5-phosphate. Reaction R01529 (rpe), as in step 4 of module M00004.
Step 14: D-Ribulose 5-phosphate => D-Ribulose 1,5-bisphosphate. ATP + D-Ribulose 5-phosphate <=> ADP + D-Ribulose 1,5-bisphosphate (R01523, EC 2.7.1.19). Catalysed by phosphoribulokinase: prkB (ECB_03206).

## Reductive citrate cycle (Arnon-Buchanan cycle) (module M00173, partly present)
Step 1: Acetyl-CoA <=> Pyruvate. Reaction R01196 (ydbK), as in the alternative to steps 1-3 of module M00307. Alternatively: Reaction R10866 (ydbK), as in the alternative to steps 1-3 of module M00307.
Step 2: Pyruvate => Phosphoenolpyruvate. ATP + Pyruvate + H2O <=> AMP + Phosphoenolpyruvate + Orthophosphate (R00199, EC 2.7.9.2). Catalysed by pyruvate, water dikinase: ppsA (ECB_01671).
Step 3: Phosphoenolpyruvate => Oxaloacetate. Orthophosphate + Oxaloacetate <=> H2O + Phosphoenolpyruvate + CO2 (R00345, EC 4.1.1.31). Catalysed by phosphoenolpyruvate carboxylase: ppc (ECB_03841).
Step 4: Oxaloacetate <=> (S)-Malate. Reaction R00342 (mdh), as in step 10 of module M00009.
Step 5: (S)-Malate <=> Fumarate. Reaction R01082 (fumA, fumB, fumC), as in step 9 of module M00009.
Step 6: Fumarate <=> Succinate. Reaction R02164 (sdhA, sdhB, sdhC, sdhD, frdA, frdB, frdC, frdD), as in step 8 of module M00009.
Step 7: Succinate <=> Succinyl-CoA. Reaction R00405 (sucD, sucC), as in step 7 of module M00009.
Step 8: Succinyl-CoA <=> 2-Oxoglutarate. Reaction R01197. No gene is listed for this step.
Step 9: 2-Oxoglutarate <=> Isocitrate. Reaction R00267 (icdA), as in step 3 of module M00009.
Step 10: Isocitrate => cis-Aconitate. Reaction R01900 (ybhJ, acnA, acnB), as in step 2 of module M00009.
Step 11: cis-Aconitate => Citrate. Reaction R01325 (ybhJ, acnA, acnB), as in step 2 of module M00009.
Step 12: Citrate => (3S)-Citryl-CoA. Reaction R01322. No gene is listed for this step.
Step 13: (3S)-Citryl-CoA => Oxaloacetate + Acetyl-CoA. Reaction R00354. No gene is listed for this step.

## Further reactions
Acetyl-CoA => Malonyl-CoA. ATP + Acetyl-CoA + HCO3- <=> ADP + Orthophosphate + Malonyl-CoA (R00742, EC 6.4.1.2). Catalysed by acetyl-CoA carboxylase, biotin carboxylase subunit: accC (ECB_03114); acetyl-CoA carboxylase carboxyl transferase subunit alpha: accA (ECB_00183); acetyl-CoA carboxylase carboxyl transferase subunit beta: accD (ECB_02241); acetyl-CoA carboxylase biotin carboxyl carrier protein: accB (ECB_03113).
3-Hydroxypropionyl-CoA => Propenoyl-CoA. 3-Hydroxypropionyl-CoA <=> Propenoyl-CoA + H2O (R03045, EC 4.2.1.17). Catalysed by 3-hydroxyacyl-CoA dehydrogenase / enoyl-CoA hydratase / 3-hydroxybutyryl-CoA epimerase: yfcX (ECB_02265); 3-hydroxyacyl-CoA dehydrogenase / enoyl-CoA hydratase / 3-hydroxybutyryl-CoA epimerase / enoyl-CoA isomerase: fadB (ECB_03737).
(R)-Methylmalonyl-CoA <=> Succinyl-CoA (R00833, EC 5.4.99.2). Catalysed by methylmalonyl-CoA mutase: sbm (ECB_02748).
Crotonoyl-CoA <=> (S)-3-Hydroxybutanoyl-CoA. (S)-3-Hydroxybutanoyl-CoA <=> Crotonoyl-CoA + H2O (R03026, EC 4.2.1.150, 4.2.1.17). Catalysed by short-chain-enoyl-CoA hydratase: ECB_04074; 3-hydroxyacyl-CoA dehydrogenase / enoyl-CoA hydratase / 3-hydroxybutyryl-CoA epimerase: yfcX; 3-hydroxyacyl-CoA dehydrogenase / enoyl-CoA hydratase / 3-hydroxybutyryl-CoA epimerase / enoyl-CoA isomerase: fadB.
(S)-3-Hydroxybutanoyl-CoA <=> Acetoacetyl-CoA. (S)-3-Hydroxybutanoyl-CoA + NAD+ <=> Acetoacetyl-CoA + NADH + H+ (R01975, EC 1.1.1.35). Catalysed by 3-hydroxyacyl-CoA dehydrogenase / enoyl-CoA hydratase / 3-hydroxybutyryl-CoA epimerase: yfcX; 3-hydroxyacyl-CoA dehydrogenase / enoyl-CoA hydratase / 3-hydroxybutyryl-CoA epimerase / enoyl-CoA isomerase: fadB.
Acetoacetyl-CoA <=> Acetyl-CoA. 2 Acetyl-CoA <=> CoA + Acetoacetyl-CoA (R00238, EC 2.3.1.9). Catalysed by acetyl-CoA C-acetyltransferase: atoB (ECB_02151), yqeF (ECB_02692).
Hydrogen peroxide => Oxygen. 2 Hydrogen peroxide <=> Oxygen + 2 H2O (R00009, EC 1.11.1.6). Catalysed by catalase: katE (ECB_01701).
Glycine => L-Serine. 5,10-Methylenetetrahydrofolate + Glycine + H2O <=> Tetrahydrofolate + L-Serine (R00945, EC 2.1.2.1). Catalysed by glycine hydroxymethyltransferase: glyA (ECB_02443).
(S)-Malate <=> Pyruvate. (S)-Malate + NAD+ <=> Pyruvate + CO2 + NADH + H+ (R00214, EC 1.1.1.38). Catalysed by malate dehydrogenase (oxaloacetate-decarboxylating): sfcA (ECB_01437).
Acetate => Acetyl-CoA. ATP + Acetate + CoA <=> AMP + Diphosphate + Acetyl-CoA (R00235, EC 6.2.1.1). Catalysed by acetyl-CoA synthetase: acs (ECB_03941).
CO2 => Formate. CO2 + Hydrogen <=> Formate (R12754, EC 1.17.98.5). Catalysed by formate dehydrogenase (hydrogenase) / hydrogen-dependent carbon dioxide reductase: fdhF (ECB_03951).
10-Formyltetrahydrofolate => 5,10-Methenyltetrahydrofolate. 5,10-Methenyltetrahydrofolate + H2O <=> 10-Formyltetrahydrofolate + H+ (R01655, EC 3.5.4.9). Catalysed by methylenetetrahydrofolate dehydrogenase (NADP+) / methenyltetrahydrofolate cyclohydrolase: folD (ECB_00479).
5,10-Methenyltetrahydrofolate => 5,10-Methylenetetrahydrofolate. 5,10-Methylenetetrahydrofolate + NADP+ <=> 5,10-Methenyltetrahydrofolate + NADPH (R01220, EC 1.5.1.5). Catalysed by methylenetetrahydrofolate dehydrogenase (NADP+) / methenyltetrahydrofolate cyclohydrolase: folD.
5,10-Methylenetetrahydrofolate => 5-Methyltetrahydrofolate. 5-Methyltetrahydrofolate + NAD+ <=> 5,10-Methylenetetrahydrofolate + NADH + H+ (R07168, EC 1.5.1.54). Catalysed by methylenetetrahydrofolate reductase (NADH): metF (ECB_03827).
2-Dehydro-3-deoxy-D-gluconate => 2-Dehydro-3-deoxy-6-phospho-D-gluconate. ATP + 2-Dehydro-3-deoxy-D-gluconate <=> ADP + 2-Dehydro-3-deoxy-6-phospho-D-gluconate (R01541, EC 2.7.1.45). Catalysed by 2-dehydro-3-deoxygluconokinase: kdgK (ECB_03374).
Oxaloacetate => Phosphoenolpyruvate. ATP + Oxaloacetate <=> ADP + Phosphoenolpyruvate + CO2 (R00341, EC 4.1.1.49). Catalysed by phosphoenolpyruvate carboxykinase (ATP): pckA (ECB_03255).
(S)-Malate <=> Pyruvate + CO2. (S)-Malate + NADP+ <=> Pyruvate + CO2 + NADPH + H+ (R00216, EC 1.1.1.40). Catalysed by malate dehydrogenase (oxaloacetate-decarboxylating)(NADP+): maeB (ECB_02354).
D-Ribose 5-phosphate <=> 5-Phospho-alpha-D-ribose 1-diphosphate. ATP + D-Ribose 5-phosphate <=> AMP + 5-Phospho-alpha-D-ribose 1-diphosphate (R01049, EC 2.7.6.1). Catalysed by ribose-phosphate pyrophosphokinase: prsA (ECB_01182).
Succinate semialdehyde <=> 4-Hydroxybutanoic acid. 4-Hydroxybutanoic acid + NAD+ <=> Succinate semialdehyde + NADH + H+ (R01644, EC 1.1.1.61). Catalysed by 4-hydroxybutyrate dehydrogenase / sulfolactaldehyde 3-reductase: yihU (ECB_03767).
2-Oxoglutarate => Succinyl-CoA. 2-Oxoglutarate + CoA + NAD+ <=> Succinyl-CoA + CO2 + NADH + H+ (R08549, EC 1.2.1.105). Catalysed by 2-oxoglutarate dehydrogenase E1 component: sucA; dihydrolipoyl dehydrogenase: lpdA; 2-oxoglutarate dehydrogenase E2 component (dihydrolipoamide succinyltransferase): sucB.
alpha-D-Glucose 6-phosphate <=> beta-D-Fructose 6-phosphate (R02740, EC 5.3.1.9). Catalysed by glucose-6-phosphate isomerase: pgi.
L-Serine => Ammonia + Pyruvate. L-Serine <=> Pyruvate + Ammonia (R00220, EC 4.3.1.17, 4.3.1.19). Catalysed by L-serine dehydratase: sdaA (ECB_01784), sdaB (ECB_02642), tdcG (ECB_02979); threonine dehydratase: tdcB (ECB_02984), ilvA (ECB_03650).
Ammonia => Carbamoyl phosphate. ATP + Ammonia + HCO3- <=> ADP + Carbamoyl phosphate + H2O (R00150, EC 2.7.2.2). Catalysed by carbamate kinase: yahI (ECB_00278), arcC (ECB_00471), yqeA (ECB_02707), ECB_03712.
Formate => CO2. Formate + NAD+ <=> H+ + CO2 + NADH (R00519, EC 1.17.1.9). Catalysed by formate dehydrogenase major subunit: fdoG (ECB_03779); formate dehydrogenase iron-sulfur subunit: fdoH (ECB_03778); formate dehydrogenase subunit gamma: fdoI (ECB_03777).
D-Gluconic acid => 6-Phospho-D-gluconate. ATP + D-Gluconic acid <=> ADP + 6-Phospho-D-gluconate (R01737, EC 2.7.1.12). Catalysed by gluconokinase: gntK (ECB_03288), idnK (ECB_04134).
Formaldehyde => Formate. S-Formylglutathione + H2O <=> Formate + Glutathione (R00527, EC 3.1.2.12). Catalysed by S-formylglutathione hydrolase: frmB (ECB_00309), yeiG (ECB_02083).
Formaldehyde => Formate. S-(Hydroxymethyl)glutathione + NAD+ <=> S-Formylglutathione + NADH + H+ (R06983, EC 1.1.1.284). Catalysed by S-(hydroxymethyl)glutathione dehydrogenase / alcohol dehydrogenase: frmA (ECB_00310).

## Modules complete in this genome
Serine biosynthesis, glycerate-3P => serine (M00020)
Cysteine biosynthesis, serine => cysteine (M00021)
Citrate cycle, first carbon oxidation, oxaloacetate => 2-oxoglutarate (M00010)
Citrate cycle, second carbon oxidation, 2-oxoglutarate => oxaloacetate (M00011)
Glyoxylate cycle (M00012)
Glycolysis, core module involving three-carbon compounds (M00002)
Pentose phosphate pathway (Pentose phosphate cycle) (M00004)
PRPP biosynthesis, ribose-5P => PRPP (M00005)
Pentose phosphate pathway, oxidative phase, glucose-6P => ribulose-5P (M00006)
Glycolysis (Embden-Meyerhof pathway), glucose => pyruvate (M00001)
Pentose phosphate pathway, non-oxidative phase, fructose-6P => ribose-5P (M00007)
Entner-Doudoroff pathway, glucose-6P => glyceraldehyde-3P + pyruvate (M00008)
Citrate cycle (TCA cycle, Krebs cycle) (M00009)
Glycine cleavage system (M00621)
Phosphate acetyltransferase-acetate kinase pathway, acetyl-CoA => acetate (M00579)
CAM (Crassulacean acid metabolism), dark (M00168)
Pyruvate oxidation, pyruvate => acetyl-CoA (M00307)
Methylcitrate cycle (M00982)
